553190.4 (emmamglass/Bacterial_Pathogens_GENRE_Database): Reactions with no subsystem
Organism: Gardnerella vaginalis 409-05
101 reactions and 61 genes.
The model names genes by KEGG entries, such as lagl:BEN83_03485. These are probably homologs, not this organism's own genes.

- N-Acetylmuramoyl-Ala + H2O <-> N-Acetyl-D-muramoate + L-Alanine in the cytosol. N-Acetylmuramoyl-Ala amidohydrolase (EC 3.5.1.28), encoded by lagl:BEN83_03485 or cth:Cthe_0605 or lcu:PL11_004855 or aur:HMPREF9243_1865.
- 0.5 L-Alanine + 0.25 L-Arginine + 0.5 L-Asparagine + 0.5 L-Aspartate + 0.05 L-Cysteine + 0.25 L-Glutamine + 0.5 L-Glutamate + 0.5 Glycine + 0.05 L-Histidine + 0.5 L-Isoleucine + 0.5 L-Leucine + 0.5 L-Lysine + 0.25 L-Methionine + 0.5 L-Phenylalanine + 0.25 L-Proline + 0.5 L-Serine + 0.5 L-Threonine + 0.05 L-Tryptophan + 0.25 L-Tyrosine + 0.5 L-Valine + H2O + 20 ATP -> Protein biosynthesis + 20 ADP + 20 Phosphate in the cytosol. Protein biosynthesis, no gene assigned.
- 0.4 Protein biosynthesis + 0.15 RNA transcription + 0.05 DNA replication + 0.05 Lipid + 0.2 Cofactor Pool + 20 H2O + 20 ATP -> Biomass + 20 ADP + 20 Phosphate in the cytosol. Biomass Reaction, no gene assigned.
- 0.4928 L-Glutamate + 0.7723 Glycine + 0.5051 L-Alanine + 0.6114 L-Lysine + 0.2801 L-Aspartate + 0.3653 L-Arginine + 0.4928 L-Glutamine + 0.4091 L-Serine + 0.2145 L-Methionine + 0.1028 L-Tryptophan + 0.3329 L-Phenylalanine + 0.2097 L-Tyrosine + 0.1073 L-Cysteine + 0.6555 L-Leucine + 0.1546 L-Histidine + 0.3041 L-Proline + 0.2801 L-Asparagine + 0.5807 L-Valine + 0.3526 L-Threonine + 0.5107 L-Isoleucine <-> Protein in the cytosol. Protein synthesis (B. subtilis), no gene assigned.
- Protein <-> L-Glutamyl-tRNA-Glu in the cytosol. rxn05787, no gene assigned.
- ATP + L-Glutamate <-> PPi + AMP + L-Glutamyl-tRNA-Glu in the cytosol. Glutamyl-tRNA synthetase, mitochondrial, no gene assigned.
- 33 ATP + 26 L-Glutamate + 12 tRNA-Glu <-> 22 PPi + 43 AMP + 39 H+ + 6 L-Glutamyl-tRNA-Glu in the cytosol. L Glutamate Trna Glu Ligase Amp Forming, no gene assigned.
- 2 GTP <-> cdiGMP + 2 PPi + 2 H+ in the cytosol. Pled (EC 2.7.7.65), encoded by gba:J421_2715 or mbu:Mbur_1899 or cpaf:C6V80_04745 or pcay:FRD00_28285 or bmx:BMS_2753.
- Base Q + tRNA guanine <-> tRNA queuine + Guanine in the cytosol. tRNA-guanine:queuine tRNA-ribosyltransferase (EC 2.4.2.29), encoded by gva:HMPREF0424_1343.
- Glycine + 5-Formyltetrahydrofolate + AH2 + tRNA containing s2U <-> Tetrahydrofolate + A + tRNA containing cnm5s2U + H2O in the cytosol. tRNA uridine 5-carboxymethylaminomethyl modification, encoded by xph:XppCFBP6546_11865 or drm:Dred_3324.
- DNA 5'-phosphate + NAD <-> Nicotinamide ribonucleotide + DNA + AMP in the cytosol. (Deoxyribonucleotide)n:5'-phospho-(deoxyribonucleotide)m ligase (AMP-forming, NMN-forming) (EC 6.5.1.2), encoded by gva:HMPREF0424_0781 or rum:CK1_05510.
- DNA 5'-phosphate + ATP <-> PPi + AMP + DNA in the cytosol. (Deoxyribonucleotide)n:5'-phospho-(deoxyribonucleotide)m ligase (AMP-forming) (EC 6.5.1.1), encoded by pek:FFJ24_021275.
- H2S2O3 + O-Acetyl-L-serine + trdrd <-> Acetate + Sulfite + L-Cysteine + trdox + H+ in the cytosol. O3-Acetyl-L-serine acetate-lyase (adding hydrogen sulfide) (EC 2.5.1.47, 2.5.1.49), encoded by gva:HMPREF0424_0549 or pfla:Pflav_073950 or gva:HMPREF0424_0640.
- Acetate + indol -> 2 H+ + Indoleacetate in the cytosol. RXN-1408, no gene assigned.
- Dethiobiotin + 2 S-Adenosyl-L-methionine + L-Cysteine -> L-Alanine + 2 L-Methionine + BIOT + 2 Deoxyadenosine in the cytosol. biotin-synthase--ala-L-producing, no gene assigned.
- 0.005 Na+ + 0.005 Fe2+ + 0.005 K+ + 0.005 BIOT + 0.005 PAN + 0.005 Pyridoxol + 0.005 Folate + 0.005 Nicotinamide + 0.005 ABEE + 0.005 Riboflavin + 0.005 Thiamin + 0.005 Co2+ + 0.005 Mn2+ + 0.005 Mg + 0.005 Ca2+ + 0.005 Cl- + 0.005 Acetyl-CoA + 0.0005 CoA + 0.0005 FAD + 0.005 NAD + 0.005 NADH + 0.005 NADP + 0.005 NADPH + 0.005 ATP + 0.005 ADP + 0.5 Phosphate + 0.005 PPi + 0.005 GTP + 0.005 GDP -> Cofactor Pool in the cytosol. Cofactor Pool, no gene assigned.
- L-Cysteine + Dethiobiotin -> L-Alanine + 2 H+ + BIOT in the cytosol. biotin synthase (ala-L producing), no gene assigned.
- Adenosine 3-5-bisphosphate + H2O -> Phosphate + AMP in the cytosol. 3'(2'),5'-BISPHOSPHATE-NUCLEOTIDASE-RXN (EC 3.1.3.7), encoded by dal:Dalk_2742 or kst:KSMBR1_2007 or gva:HMPREF0424_0442.
- Protein asparagine + Oligosaccharide-PP-Dol <-> Glycoprotein with the oligosaccharide chain attached by N-glycosyl linkage to protein L-asparagine + Dolichyl diphosphate in the cytosol. Dolichyl-Diphosphooligosaccharide:Protein-L-Asparagine Oligopolysaccharidotransferase (EC 2.4.1.119, 2.4.99.18), encoded by ndv:NDEV_0103.
- N-Acetyl-beta-D-glucosamine + ATP <-> 2-acetamido-2-deoxy-1-O-phosphonato-alpha-D-glucopyranose + ADP + H+ in the cytosol. ATP:N-acetyl-D-glucosamine 1-phosphotransferase (EC 2.7.1.162), encoded by mro:MROS_1678.
- Monocarboxylic acid amide + H2O <-> Carboxylic acid + NH3 in the cytosol. Monocarboxylic acid amide amidohydrolase (EC 3.5.1.4), encoded by lagg:B0E33_10030 or vei:Veis_0353.
- NADP + 6-O-phosphonato-alpha-D-glucopyranose <-> NADPH + H+ + 6-phospho-D-glucono-1-5-lactone in the cytosol. Glucose 6-Phosphate Dehydrogenase (G6P-A) (EC 1.1.1.49), encoded by gva:HMPREF0424_0185.
- tRNA precursor + ATP + 2 CTP <-> tRNA with a 3' CCA end + 3 PPi in the cytosol. CTP,CTP,ATP:tRNA cytidylyl,cytidylyl,adenylyltransferase (EC 2.7.7.72), encoded by gfo:GFO_2283.
- tRNA with a 3' CC + ATP <-> PPi + H+ + tRNA with a 3' CCA end in the cytosol. ATP:tRNA adenylyltransferase (EC 2.7.7.72), encoded by gfo:GFO_2283.
- CTP + tRNA precursor <-> tRNA with a 3' cytidine + PPi in the cytosol. CTP:tRNA cytidylyltransferase (EC 2.7.7.72), encoded by gfo:GFO_2283.
- CTP + tRNA with a 3' cytidine <-> tRNA with a 3' CC + PPi + H+ in the cytosol. CTP:tRNA cytidylyltransferase (EC 2.7.7.72), encoded by gfo:GFO_2283.
- Cyanoglycoside + H2O <-> Cyanohydrin + D-Glucose in the cytosol. Cyanoglycoside glucohydrolase (EC 3.2.1.21), encoded by noa:BKM31_32915 or now:GBF35_11770.
- D-Glucose + Galactose -> LACT + H2O in the cytosol. B-Galactosidase (EC 3.2.1.108, 3.2.1.23), encoded by bbf:BBB_0459.
- Adenylylselenate + ATP <-> 3'-Phosphoadenylylselenate + ADP + H+ in the cytosol. ATP:adenylylsulfate 3'-phosphotransferase (EC 2.7.1.25), encoded by azt:TSH58p_03810 or pmob:HG718_01310 or abq:ABAZ39_06030 or rpe:RPE_1761 or pcay:FRD00_13355.
- dTDPglucose <-> dTDP-galactose in the cytosol. dTDPglucose 4-epimerase (EC 5.1.3.2), encoded by gva:HMPREF0424_1119.
- Holo-[carboxylase] + ATP + H2CO3 <-> Carboxybiotin-carboxyl-carrier protein + ADP + Phosphate + H+ in the cytosol. biotin carboxylase (EC 6.3.4.14), encoded by gva:HMPREF0424_1199.
- 9 ATP + 2 Mevalonic acid -> 9 5-phosphomevalonate + 9 ADP + 11 H+ in the cytosol. Atp R Mevalonate 5 Phosphotransferase, encoded by gva:HMPREF0424_0312.
- UDP-L-arabinofuranose <-> UDP-L-arabinose in the cytosol. Os03g0599800 protein (EC 5.4.99.30), encoded by gva:HMPREF0424_1179 or lacy:A4V08_23345.
- H2O + ATP + Selenomethionine <-> Se-Adenosylselenomethionine + Phosphate + PPi + H+ in the cytosol. Atp:L-Selenomethione S-Adenosyltransferase (EC 2.5.1.6), encoded by gva:HMPREF0424_0913.
- ATP + D-Fructose <-> ADP + H+ + D-fructose-6-phosphate in the cytosol. Fructokinase (EC 2.7.1.1, 2.7.1.4), encoded by gva:HMPREF0424_0462.
- 2-Oxobutyrate + 2-Hydroxyethyl-ThPP <-> 2-Aceto-2-hydroxybutanoate + TPP in the cytosol. (S)-2-Aceto-2-hydroxybutanoate pyruvate-lyase (carboxylating) (EC 2.2.1.6), encoded by gva:HMPREF0424_1043.
- 2-Hydroxyethyl-ThPP + Pyruvate <-> (2S)-2-hydroxy-2-methyl-3-oxobutanoate + TPP in the cytosol. (S)-2-Acetolactate pyruvate-lyase (carboxylating) (EC 2.2.1.6), encoded by gva:HMPREF0424_1043.
- Pyruvate + 2-Hydroxyethyl-ThPP <-> TPP + ALCTT in the cytosol. 2-Acetolactate pyruvate-lyase (carboxylating) (EC 2.2.1.6), encoded by gva:HMPREF0424_1043.
- 14 Farnesylfarnesylgeraniol + 37 1-4-Dihydroxy-2-naphthoate <-> 47 2dmmq7 + 27 CO2 + 14 PPi + 135 H+ in the cytosol. R05617_c, encoded by gva:HMPREF0424_0615.
- ADPglucose <-> ADP + Amylose in the cytosol. Starch Synthase (EC 2.4.1.21), encoded by mzi:HWN40_06670.
- 2 Amylose <-> Starch in the cytosol. 1,4-alpha-glucan branching enzyme / starch branching enzyme class II (SBE2-1) (EC 2.4.1.18), encoded by gva:HMPREF0424_0597.
- H2O + Starch <-> Maltose in the cytosol. [matodextrin has been excluded, C unbalanced]beta-amylase (BMY1) / 1,4-alpha-D-glucan maltohydrolase (EC 3.2.1.2), encoded by lfb:C1X05_08485 or gva:HMPREF0424_0609 or gva:HMPREF0424_1294 or gva:HMPREF0424_1313.
- Starch <-> Dextrin in the cytosol. Alpha-Amylase, Amy3, Putative / 1,4-Alpha-D-Glucan Glucanohydrolase, Putative (EC 3.2.1.1), encoded by lfb:C1X05_08485 or gva:HMPREF0424_0609 or gva:HMPREF0424_1294.
- Dextrin + 2 H2O <-> 2 ALPHA-D-GLUCOSE in the cytosol. Isomaltase (EC 3.2.1.10), encoded by gva:HMPREF0424_1332.
- H2O + Dextrin <-> ALPHA-D-GLUCOSE in the cytosol. R06199 (EC 3.2.1.10, 3.2.1.3), encoded by gva:HMPREF0424_1332.
- 50 ATP + 50 Glucose-1-phosphate <-> 50 ADP + 50 PPi + Starch in the cytosol. ADP Glucose Pyrophosphorylase (EC 2.7.7.27), no gene assigned.
- Acyl-[acyl-carrier protein] + 1-Acyl-sn-glycerol 3-phosphate <-> 1,2-diacyl-sn-glycerol 3-phosphate + ACP in the cytosol. acyl-ACP:1-acyl-sn-glycerol-3-phosphate 2-O-acyltransferase (EC 2.3.1.51), encoded by aey:CDG81_06980 or gva:HMPREF0424_0688.
- H2O <-> 1,2-diacyl-sn-glycerol 3-phosphate in the cytosol. glycoprotein-phosphatidylinositol phosphatidohydrolase (EC 3.1.4.50), no gene assigned.
- 18 H+ + 15 Butyryl-ACP + 4 Malonyl-acyl-carrierprotein- <-> 4 CO2 + 4 3-Oxohexanoyl-[acp] + 15 ACP in the cytosol. Butyryl [Acyl Carrier Protein] Malonyl [Acyl Carrier Protein] C Acyltransferase Decarboxylating, no gene assigned.
- 1-tetradecanoyl-sn-glycerol 3-phosphate + H+ + Myristoyl-ACP <-> 1,2-ditetradecanoyl-sn-glycerol 3-phosphate + ACP in the cytosol. 1-tetradecanoyl-sn-glycerol 3-phosphate O-acyltransferase (n-C14:0) (EC 2.3.1.51), no gene assigned.
- Stearoyl-[acyl-carrier protein] + 1-octadecanoyl-sn-glycerol 3-phosphate <-> (2R)-2,3-bis(octadecanoyloxy)propyl phosphate + ACP in the cytosol. rxn41635_c, no gene assigned.
- Glycerol-3-phosphate + Myristoyl-ACP <-> ACP + 1-tetradecanoyl-sn-glycerol 3-phosphate in the cytosol. glycerol-3-phosphate acyltransferase (C14:0) (EC 2.3.1.15), no gene assigned.
- 1,2-Diacyl-sn-glycerol ditetradecanoyl + ATP <-> 1,2-ditetradecanoyl-sn-glycerol 3-phosphate + ADP in the cytosol. diacylglycerol kinase (n-C14:0) (EC 2.7.1.107), no gene assigned.
- CTP + 1,2-ditetradecanoyl-sn-glycerol 3-phosphate <-> PPi + H+ + CDP-1,2-ditetradecanoylglycerol in the cytosol. CDP-diacylglycerol synthetase (n-C14:0) (EC 2.7.7.41), no gene assigned.
- CDP-1,2-ditetradecanoylglycerol + Glycerol-3-phosphate <-> Phosphatidylglycerophosphate ditetradecanoyl + CMP in the cytosol. Phosphatidylglycerol synthase (n-C14:0) (EC 2.7.8.5), no gene assigned.
- 0.005 Phosphatidylglycerophosphate ditetradecanoyl + 0.005 Phosphatidylglycerophosphate dihexadecanoyl + 0.005 Phosphatidylglycerol dioctadecanoyl + 0.005 Diglucosyl-1,2 dipalmitoylglycerol + 0.005 Diglucosyl-1,2 dimyristoylglycerol + 0.005 Monoglucosyl-1,2 dipalmitoylglycerol + 0.005 Monoglucosyl-1,2 dimyristoylglycerol -> Lipid in the cytosol. Lipid composition, no gene assigned.
- [tRNA(Ile2)]-cytidine34 + ATP + L-Lysine <-> [tRNA(Ile2)]-lysidine34 + H2O + PPi + AMP in the cytosol. L-lysine:[tRNA(Ile2)]-cytidine34 ligase (AMP-forming) (EC 6.3.4.19), encoded by gva:HMPREF0424_1134.
- UDP-glucose <-> Cellulose + UDP in the cytosol. Cellulose Synthase (Udp-Forming) (EC 2.4.1.12), encoded by kpr:KPR_5020.
- H2O -> L-Serine in the cytosol. rxn07060 (EC 3.2.1.110), no gene assigned.
- tRNA(Sec) + ATP + L-Serine <-> L-Seryl-tRNA(Sec) + 2 ADP + PPi + AMP in the cytosol. L-serine:tRNASec ligase (AMP-forming) (EC 6.1.1.11), encoded by gva:HMPREF0424_0357.
- L-Serine + 0.01 CDP-diacylglycerol <-> 0.01 ps_BS + CMP + H+ in the cytosol. Phosphatidylserine Synthase, Yeast-Specific, no gene assigned.
- H2O -> Choline + Glycerol-3-phosphate in the cytosol. Glycerophosphodiester phosphodiesterase GDE1, no gene assigned.
- CDP-1,2-dioctadecanoylglycerol + Glycerol-3-phosphate <-> Phosphatidylglycerophosphate dioctadecanoyl + CMP in the cytosol. Phosphatidylglycerol synthase (n-C18:0) (EC 2.7.8.5), no gene assigned.
- H2O + Phosphatidylglycerophosphate dioctadecanoyl <-> Phosphate + H+ + Phosphatidylglycerol dioctadecanoyl in the cytosol. phosphatidylglycerol phosphate phosphatase (n-C18:0) (EC 3.1.3.27), no gene assigned.
- cardiolipin tetraoctadecanoyl + H2O <-> Phosphatidylglycerol dioctadecanoyl + 1,2-dioctadecanoyl-sn-glycerol 3-phosphate in the cytosol. cardiolipin hydrolase (periplasm, n-C18:0), no gene assigned.
- strcoa + 1-octadecanoyl-sn-glycerol 3-phosphate + H+ <-> 1,2-dioctadecanoyl-sn-glycerol 3-phosphate + CoA in the cytosol. stearoyl-1-acylglycerol-3-phosphate O-acyltransferase (EC 2.3.1.51), no gene assigned.
- H2O + 1,2-dioctadecanoyl-sn-glycerol 3-phosphate <-> 2 H+ + ocdca + 1-octadecanoyl-sn-glycerol 3-phosphate in the cytosol. Phospholipase A2 (phosphatidate, n-C18:0) (periplasm) (EC 3.1.1.4), no gene assigned.
- 2 Phosphatidylglycerol dioctadecanoyl <-> Glycerol + cardiolipin tetraoctadecanoyl in the cytosol. cardiolipin synthase (periplasmic, n-C18:0), no gene assigned.
- CDP-1,2-dihexadecanoylglycerol + Glycerol-3-phosphate <-> Phosphatidylglycerophosphate dihexadecanoyl + CMP in the cytosol. Phosphatidylglycerol synthase (n-C16:0) (EC 2.7.8.5), no gene assigned.
- H2O + 2 O2 + Choline -> 2 H2O2 + H+ + BET in the cytosol. choline oxidase (EC 1.1.3.17), no gene assigned.
- 3 S-Adenosyl-L-methionine + Glycine <-> BET + 3 S-Adenosyl-homocysteine + 3 H+ in the cytosol. Glycine/Sarcosine/Dimethylglycine N-Methyltransferase (EC 2.1.1.162), no gene assigned.
- S-Adenosyl-L-methionine + tRNA guanine <-> tRNA containing N1-methylguanine + S-Adenosyl-homocysteine + H+ in the cytosol. S-Adenosyl-L-methionine:tRNA (guanine-N1-)-methyltransferase, encoded by gva:HMPREF0424_0323.
- rRNA + S-Adenosyl-L-methionine <-> rRNA containing N2-methylguanine + S-Adenosyl-homocysteine in the cytosol. S-adenosyl-L-methionine:rRNA (guanine-N2-)-methyltransferase (EC 2.1.1.171, 2.1.1.172, 2.1.1.173), encoded by gva:HMPREF0424_0582 or lxy:O159_26620 or dsf:UWK_00711 or gva:HMPREF0424_0321.
- 30 UDP-N-acetyl-D-galactosamine + H2O + 30 UDP-glucose <-> tcam + 30 UDP + 30 H+ + 30 UMP in the cytosol. TECA4S, no gene assigned.
- 30 H2O + 30 UDP-glucose + 30 UDP-N-acetyl-D-galactosamine <-> tcam + 30 UDP + 60 H+ + 30 UMP in the cytosol. Minor Teichoic Acid Synthesis (N=30), no gene assigned.
- L-Inositol + CDP-1,2-dihexadecanoylglycerol <-> CMP + H+ + 1-Phosphatidyl-myo-inositol in the cytosol. CDP diacylglycerol inositon 3-phosphatidyltransferase, no gene assigned.
- H2O + 1-Phosphatidyl-myo-inositol <-> H+ + Inositol 1-phosphate + 1,2-Diacyl-sn-glycerol dihexadecanoyl in the cytosol. phospholipase C, no gene assigned.
- 1,2-Diacyl-sn-glycerol dihexadecanoyl + UDP-glucose <-> UDP + Monoglucosyl-1,2 dipalmitoylglycerol in the cytosol. palmitoyl-UDP-glucosyltransferase (monoglucosyl), no gene assigned.
- Monoglucosyl-1,2 dipalmitoylglycerol + UDP-glucose <-> Diglucosyl-1,2 dipalmitoylglycerol + UDP in the cytosol. palmitoyl-UDP-glucosyltransferase (diglucosyl), no gene assigned.
- NADPH + O2 + 2 H+ + strcoa <-> 2 H2O + NADP + Octadecenoyl-CoA in the cytosol. stearoyl-CoA desaturase (n-C18:0CoA -> n-C18:1CoA), no gene assigned.
- Octadecenoyl-CoA + 8 H2O + 8 NAD + NADPH + 8 O2 + 8 CoA <-> 8 NADH + NADP + 9 Acetyl-CoA + 8 H2O2 + 8 H+ in the cytosol. Fatty acid oxidation (double bond on even num. carbon), peroxisomal, no gene assigned.
- 8 FADH2 + 8 NADH + PPi + AMP + 9 Acetyl-CoA + 9 H+ -> ocdca + 8 H2O + ATP + 8 NAD + 9 CoA + 8 FAD in the cytosol. Fatty acid oxidation (octadecanoate), no gene assigned.
- 3-Methyl-2-oxobutanoate -> 2-Oxo-3-hydroxyisovalerate in the cytosol. Dihydroxy-acid dehydratase, mitochondrial, no gene assigned.
- Cycloartenol <-> Zymosterol in the cytosol. rxn06477, no gene assigned.
- Zymosterol + 2 CO2 -> 6 NADPH + 6 O2 + 6 H+ in the cytosol. rxn03190 (EC 1.1.1.170, 1.1.1.270, 1.14.13.72), no gene assigned.
- Dihydromonacolin L -> 11 NADPH + S-Adenosyl-L-methionine + Acetyl-CoA + 10 H+ + 8 Malonyl-CoA in the cytosol. acyl-CoA:malonyl-CoA C-acyltransferase (decarboxylating, oxoacyl- (EC 2.3.1.161), no gene assigned.
- 0.5 CTP + 0.5 UTP + 2 ATP + 0.5 GTP + H2O -> RNA transcription + 2 ADP + 2 Phosphate + PPi in the cytosol. RNA transcription, no gene assigned.
- dATP + 0.5 dCTP + TTP + 0.5 dGTP + 4 ATP + H2O -> DNA replication + 4 ADP + 4 Phosphate + PPi in the cytosol. DNA replication, no gene assigned.
- UDP-glucose + 1,2-Diacyl-sn-glycerol ditetradecanoyl <-> UDP + Monoglucosyl-1,2 dimyristoylglycerol in the cytosol. myristoyl-UDP-glucosyltransferase (monoglucosyl), no gene assigned.
- Monoglucosyl-1,2 dimyristoylglycerol + UDP-glucose <-> Diglucosyl-1,2 dimyristoylglycerol + UDP in the cytosol. myristoyl-UDP-glucosyltransferase (diglucosyl), no gene assigned.
- H2O + L-Arginine <-> Urea + 2,5-Diaminopentanoate in the cytosol. Arginase, no gene assigned.
- 2 H2O + 2 Urea -> 2 CO2 + 3 NH3 in the cytosol. Urea Amidohydrolase, no gene assigned.
- 2,5-Diaminopentanoate -> NH3 + L-Proline in the cytosol. ornithine cyclodeaminase, no gene assigned.
- NAD + L-Lysine -> NADH + NH3 + 2 H+ + delta1-Piperideine-6-L-carboxylate in the cytosol. Lysdh (EC 1.4.1.18), no gene assigned.
- delta1-Piperideine-6-L-carboxylate + NADP -> NADPH + H+ + Dihydrodipicolinate in the cytosol. dihydrodipicolinate reductase, no gene assigned.
- Dihydrodipicolinate -> Pyruvate + L-Aspartate4-semialdehyde in the cytosol. DIHYDRODIPICSYN-RXN, no gene assigned.
- 3 Nitrite <-> Nitrate + 2 NO + H2O + H+ in the cytosol. Nitrite:Nitrite Oxidoreductase (EC 1.7.6.1), no gene assigned.
- NADH + 2 O2 + 2 NO -> NAD + H+ + 2 Nitrate in the cytosol. nitric oxide, NAD(P)H2:oxygen oxidoreductase (EC 1.14.12.17), no gene assigned.
- Histamine + ATP + L-Glutamate -> ADP + Phosphate + H+ in the cytosol. rxn40941_c (EC 6.3.2.18), no gene assigned.
- NAD + 2 Formate + 2 Oxidized-ferredoxins <-> NADH + 2 CO2 + H+ + 2 Reduced-ferredoxins in the cytosol. rxn41785_c (EC 1.17.1.11), no gene assigned.
- 40 H2O + 40 ATP + N2 + 12 Reduced-ferredoxins <-> 40 ADP + 40 Phosphate + 2 NH3 + 26 H+ + 3 H2 + 12 Oxidized-ferredoxins in the cytosol. rxn41598_c (EC 1.18.6.2), no gene assigned.